Glycerophospholipid metabolism in Escherichia coli KTE17 (part 1 of 2)
Subsystem of AGORA2 Escherichia coli KTE17, a genome-scale metabolic model of Escherichia coli KTE17, version 2.01. It holds 204 reactions and 75 genes.

1. 2-Acyl-1-(1-alkenyl)-sn-glycero-3-phosphate hydrolase (AAGPH)
   2-Acyl-1-(1-Alkenyl)-Sn-Glycero-3-Phosphate + Water ⇌ 1-Alkenyl-2-acylglycerol + 2 proton + hydrogenphosphate  (cytosol)
   Genes: WP_001524854.1

2. CDPcholine:1-alkenyl-2-acylglycerol cholinephosphotransferase (AAGCPT)
   1-Alkenyl-2-acylglycerol + CDPcholine ⇌ Choline plasmalogen + CMP + proton  (cytosol)
   Genes: WP_001297350.1

3. Acetyl-CoA:1-alkyl-sn-glycero-3-phosphate 2-O-acetyltransferase (AGPAT)
   1-alkyl-sn-glycerol 3-phosphate(1-) + Acetyl-CoA + proton ⇌ 2-Acetyl-1-alkyl-sn-glycero-3-phosphate + Coenzyme A  (cytosol)
   Genes: WP_001524783.1 or WE1_RS11945

4. 14-methyl-hexa-decanoyl-ACP[acyl-carrier-protein] transferase (AIHPDCOATA), EC 2.3.1.180
   14-methyl-hexa-decanoyl-ACP + Coenzyme A ⇌ acyl carrier protein + fa12coa,Anteiso-C17:0 CoA Anteisoheptadecanoyl-CoA  (cytosol)
   Genes: WP_000191379.1 or WE1_RS14840

5. 2-methylbutanoyl-CoA[acyl-carrier-protein] transferase (2MBCOATA), EC 2.3.1.180
   2-methylbutanoyl-CoA(4-) + acyl carrier protein ⇌ 2-methylbutanoyl-ACP,2-methylbutyryl-ACP + Coenzyme A  (cytosol)
   Genes: WP_000191379.1 or WE1_RS14840

6. 12-methyl-tetra-decanoyl-ACP[acyl-carrier-protein] transferase (AIPDCOATA), EC 2.3.1.180
   12-methyl-tetra-decanoyl-ACP + Coenzyme A ⇌ acyl carrier protein + fa4coa,Anteiso-C15:0 CoA Anteisopentadecanoyl-CoA  (cytosol)
   Genes: WE1_RS14840 or WP_000191379.1

7. 2-methylpropionyl-CoA[acyl-carrier-protein] transferase (IBCOATA), EC 2.3.1.180
   acyl carrier protein + isobutyryl-CoA(4-) ⇌ 2-methylpropionyl-ACP,isobutyryl-ACP + Coenzyme A  (cytosol)
   Genes: WE1_RS14840 or WP_000191379.1

8. 14-methyl-pentadecanoyl-ACP[acyl-carrier-protein] transferase (IHDCOATA), EC 2.3.1.180
   14-methyl-pentadecanoyl-ACP + Coenzyme A ⇌ acyl carrier protein + fa6coa,Iso-C16:0 CoA Isohexadecanoyl-CoA  (cytosol)
   Genes: WP_000191379.1 or WE1_RS14840

9. 15-methyl-hexa-decanoyl-ACP[acyl-carrier-protein] transferase (IHPDCOATA), EC 2.3.1.180
   15-methyl-hexa-decanoyl-ACP + Coenzyme A ⇌ acyl carrier protein + fa11coa, Iso-C17:0 CoA Isoheptadecanoyl-CoA  (cytosol)
   Genes: WE1_RS14840 or WP_000191379.1

10. 13-methyl-tetra-decanoyl-ACP[acyl-carrier-protein] transferase (IPDCOATA), EC 2.3.1.180
   13-methyl-tetra-decanoyl-ACP + Coenzyme A ⇌ acyl carrier protein + fa3coa,Iso-C15:0 CoA Isopentadecanoyl-CoA  (cytosol)
   Genes: WP_000191379.1 or WE1_RS14840

11. 12-methyl-tridecanoyl-ACP[acyl-carrier-protein] transferase (ITDCOATA), EC 2.3.1.180
   12-methyl-tridecanoyl-ACP + Coenzyme A ⇌ acyl carrier protein + fa1coa,Iso-C14:0 CoA Isotetradecanoyl-CoA  (cytosol)
   Genes: WP_000191379.1 or WE1_RS14840

12. 3-methylbutanoyl-CoA[acyl-carrier-protein] transferase (IVCOATA), EC 2.3.1.180
   acyl carrier protein + Isovaleryl-CoA ⇌ 3-methylbutanoyl-ACP,isovaleryl-ACP + Coenzyme A  (cytosol)
   Genes: WP_000191379.1 or WE1_RS14840

13. hexadecanoyl-ACP[acyl-carrier-protein] transferase (PMTCOATA), EC 2.3.1.180
   Coenzyme A + Palmitoyl-ACP (n-C16:0ACP) ⇌ acyl carrier protein + Palmitoyl-CoA (n-C16:0CoA)  (cytosol)
   Genes: WE1_RS14840 or WP_000191379.1

14. stearyl-ACP[acyl-carrier-protein] transferase (STCOATA), EC 2.3.1.180
   Coenzyme A + Octadecanoyl-ACP (n-C18:0ACP) ⇌ acyl carrier protein + Stearoyl-CoA (n-C18:0CoA)  (cytosol)
   Genes: WE1_RS14840 or WP_000191379.1

15. tetradecanoyl-ACP[acyl-carrier-protein] transferase (TDCOATA), EC 2.3.1.180
   Coenzyme A + Myristoyl-ACP (n-C14:0ACP) ⇌ acyl carrier protein + Tetradecanoyl-CoA (n-C14:0CoA)  (cytosol)
   Genes: WP_000191379.1 or WE1_RS14840

16. myristoyl-1-acylglycerol-3-phosphate O-acyltransferase (ACOAAGPAT140), EC 2.3.1.51
   1-tetradecanoyl-sn-glycerol 3-phosphate + Tetradecanoyl-CoA (n-C14:0CoA) → Coenzyme A + 1,2-ditetradecanoyl-sn-glycerol 3-phosphate  (cytosol)
   Genes: WP_000965712.1 or WE1_RS05330

17. CDP-diacylglycerol synthetase (n-C14:0) (DASYN140), EC 2.7.7.41
   CTP + proton + 1,2-ditetradecanoyl-sn-glycerol 3-phosphate → CDP-1,2-ditetradecanoylglycerol + Diphosphate  (cytosol)
   Genes: WE1_RS18800 or WP_000922438.1

18. CDP-Diacylglycerol pyrophostatase (n-C14:0) (CDAPPA140), EC 3.6.1.26
   CDP-1,2-ditetradecanoylglycerol + Water → CMP + 2 proton + 1,2-ditetradecanoyl-sn-glycerol 3-phosphate  (cytosol)
   Genes: WE1_RS00760 or WP_001296622.1

19. Phosphatidylglycerol synthase (n-C14:0) (PGSA140), EC 2.7.8.5
   CDP-1,2-ditetradecanoylglycerol + Glycerol 3-phosphate → CMP + proton + Phosphatidylglycerophosphate (ditetradecanoyl, n-C14:0)  (cytosol)
   Genes: WP_001160187.1 or WE1_RS11175

20. phosphatidylglycerol phosphate phosphatase (n-C14:0) (PGPP140), EC 3.1.3.27
   Water + Phosphatidylglycerophosphate (ditetradecanoyl, n-C14:0) → Phosphatidylglycerol (ditetradecanoyl, n-C14:0) + hydrogenphosphate  (cytosol)
   Genes: (WP_000154050.1 or WE1_RS17775) or (WE1_RS13690 or WP_001256547.1)

21. myristoyl-cardiolipin synthase (CLPNS140), EC 2.7.8.-
   2 Phosphatidylglycerol (ditetradecanoyl, n-C14:0) ⇌ cardiolipin (tetratetradecanoyl, n-C14:0) + Glycerol  (cytosol)
   Genes: WE1_RS16200 or WE1_RS13835

22. palmitoyl-cardiolipin synthase (CLPNS160), EC 2.7.8.-
   2 Phosphatidylglycerol (dihexadecanoyl, n-C16:0) ⇌ cardiolipin (tetrahexadecanoyl, n-C16:0) + Glycerol  (cytosol)
   Genes: WE1_RS16200 or WE1_RS13835

23. stearoyl-cardiolipin synthase (CLPNS180), EC 2.7.8.-
   2 Phosphatidylglycerol (dioctadecanoyl, n-C18:0) ⇌ cardiolipin (tetraoctadecanoyl, n-C18:0) + Glycerol  (cytosol)
   Genes: WE1_RS16200 or WE1_RS13835

24. anteisopentadecanoyl-cardiolipin synthase (CLPNSAI15), EC 2.7.8.-
   2 Phosphatidylglycerol (12-methyl-tetradecanoyl, anteiso-C15) ⇌ cardiolipin (12-methyl-tetradecanoyl, anteiso-C15) + Glycerol  (cytosol)
   Genes: WE1_RS16200 or WE1_RS13835

25. anteisoheptadecanoyl-cardiolipin synthase (CLPNSAI17), EC 2.7.8.-
   2 Phosphatidylglycerol (14-methyl-hexadecanoyl, anteiso-C17) ⇌ cardiolipin (14-methyl-hexadecanoyl, anteiso-C17) + Glycerol  (cytosol)
   Genes: WE1_RS13835 or WE1_RS16200

26. isotetradecanoyl-cardiolipin synthase (CLPNSI14), EC 2.7.8.-
   2 Phosphatidylglycerol (12-methyltridecanoyl, iso-C14) ⇌ cardiolipin (12-methyl-tridecanoyl, iso-C14) + Glycerol  (cytosol)
   Genes: WE1_RS16200 or WE1_RS13835

27. isopentadecanoyl-cardiolipin synthase (CLPNSI15), EC 2.7.8.-
   2 Phosphatidylglycerol (13-methyltetradecanoyl, iso-C15) ⇌ cardiolipin (13-methyl-tetradecanoyl, iso-C15) + Glycerol  (cytosol)
   Genes: WE1_RS13835 or WE1_RS16200

28. isohexadecanoyl-cardiolipin synthase (CLPNSI16), EC 2.7.8.-
   2 Phosphatidylglycerol (14-methylpentadecanoyl, iso-C16) ⇌ cardiolipin (14-methyl-pentadecanoyl, iso-C16) + Glycerol  (cytosol)
   Genes: WE1_RS13835 or WE1_RS16200

29. isoheptadecanoyl-cardiolipin synthase (CLPNSI17), EC 2.7.8.-
   2 Phosphatidylglycerol (15-methyl-hexadecanoyl, iso-C17) ⇌ cardiolipin (15-methyl-hexadecanoyl, iso-C17) + Glycerol  (cytosol)
   Genes: WE1_RS13835 or WE1_RS16200

30. Glycerol dehydrogenase (GLYCDx), EC 1.1.1.6
   Glycerol + Nicotinamide adenine dinucleotide → glycerone + proton + Nicotinamide adenine dinucleotide - reduced  (cytosol)
   Genes: (WE1_RS17035 or WP_000374004.1 or WP_001523794.1 or WE1_RS20110 or WE1_RS00615) or (WP_000374004.1 or WE1_RS17035 or WE1_RS00615 or WP_001523794.1 or WE1_RS20110)

31. Glycerol Kinase (GLYK), EC 2.7.1.30
   ATP + Glycerol → ADP + Glycerol 3-phosphate + proton  (cytosol)
   Genes: WE1_RS00720 or WP_000136804.1

32. glycerol-3-phosphate acyltransferase (C12:0) (G3PAT120), EC 2.3.1.15
   Dodecanoyl-ACP (n-C12:0ACP) + Glycerol 3-phosphate → 1-acyl-sn-glycerol 3-phosphate(2-) + acyl carrier protein  (cytosol)
   Genes: (WE1_RS21610 or WP_001272796.1) or (WE1_RS14850 and WE1_RS05090)

33. 1-tetradecanoyl-sn-glycerol 3-phosphate O-acyltransferase (n-C12:0) (AGPAT120), EC 2.3.1.51
   1-acyl-sn-glycerol 3-phosphate(2-) + Dodecanoyl-ACP (n-C12:0ACP) → acyl carrier protein + 1,2-didodecanoyl-sn-glycerol 3-phosphate  (cytosol)
   Genes: WE1_RS05330 or WP_000965712.1

34. CDP-diacylglycerol synthetase (n-C12:0) (DASYN120), EC 2.7.7.41
   CTP + proton + 1,2-didodecanoyl-sn-glycerol 3-phosphate → CDP-1,2-didodecanoylglycerol + Diphosphate  (cytosol)
   Genes: WP_000922438.1 or WE1_RS18800

35. CDP-Diacylglycerol pyrophostatase (n-C12:0) (CDAPPA120), EC 3.6.1.26
   CDP-1,2-didodecanoylglycerol + Water → CMP + 2 proton + 1,2-didodecanoyl-sn-glycerol 3-phosphate  (cytosol)
   Genes: WE1_RS00760 or WP_001296622.1

36. Phosphatidylglycerol synthase (n-C12:0) (PGSA120), EC 2.7.8.5
   CDP-1,2-didodecanoylglycerol + Glycerol 3-phosphate → CMP + proton + Phosphatidylglycerophosphate (didodecanoyl, n-C12:0)  (cytosol)
   Genes: WE1_RS11175 or WP_001160187.1

37. phosphatidylglycerol phosphate phosphatase (n-C14:0) (PGPP120), EC 3.1.3.27
   Water + Phosphatidylglycerophosphate (didodecanoyl, n-C12:0) → Phosphatidylglycerol (didodecanoyl, n-C12:0) + hydrogenphosphate  (cytosol)
   Genes: (WE1_RS17775 or WP_000154050.1) or (WE1_RS13690 or WP_001256547.1)

38. Phosphatidylserine syntase (n-C12:0) (PSSA120), EC 2.7.8.8
   CDP-1,2-didodecanoylglycerol + L-serine → CMP + proton + phosphatidylserine (didodecanoyl, n-C12:0)  (cytosol)
   Genes: WE1_RS07545

39. Phosphatidylserine decarboxylase (n-C12:0) (PSD120), EC 4.1.1.65
   proton + phosphatidylserine (didodecanoyl, n-C12:0) → Carbon dioxide + phosphatidylethanolamine (didodecanoyl, n-C12:0)  (cytosol)
   Genes: WE1_RS20870

40. Lysophospholipase L1 (2-acylglycerophosphotidate, n-C12:0) (LPLIPAL1A120), EC 3.1.1.5
   1-acyl-sn-glycerol 3-phosphate(2-) + Water → laurate + Glycerol 3-phosphate + proton  (cytosol)
   Genes: WP_001525959.1 or WE1_RS01325

41. glycerol-3-phosphate acyltransferase (C14:0) (G3PAT140), EC 2.3.1.15
   Glycerol 3-phosphate + Myristoyl-ACP (n-C14:0ACP) → 1-tetradecanoyl-sn-glycerol 3-phosphate + acyl carrier protein  (cytosol)
   Genes: (WE1_RS21610 or WP_001272796.1) or (WE1_RS05090 and WE1_RS14850)

42. 1-tetradecanoyl-sn-glycerol 3-phosphate O-acyltransferase (n-C14:0) (AGPAT140), EC 2.3.1.51
   1-tetradecanoyl-sn-glycerol 3-phosphate + Myristoyl-ACP (n-C14:0ACP) → acyl carrier protein + 1,2-ditetradecanoyl-sn-glycerol 3-phosphate  (cytosol)
   Genes: WP_000965712.1 or WE1_RS05330

43. Lysophospholipase L1 (2-acylglycerophosphotidate, n-C14:0) (LPLIPAL1A140), EC 3.1.1.5
   1-tetradecanoyl-sn-glycerol 3-phosphate + Water → Glycerol 3-phosphate + proton + tetradecanoate (n-C14:0)  (cytosol)
   Genes: WE1_RS01325 or WP_001525959.1

44. glycerol-3-phosphate acyltransferase (C14:1) (G3PAT141), EC 2.3.1.15
   Glycerol 3-phosphate + cis-tetradec-7-enoyl-[acyl-carrier protein] (n-C14:1) → 1-tetradec-7-enoyl-sn-glycerol 3-phosphate + acyl carrier protein  (cytosol)
   Genes: (WE1_RS21610 or WP_001272796.1) or (WE1_RS14850 and WE1_RS05090)

45. 1-tetradec-7-enoyl-sn-glycerol 3-phosphate O-acyltransferase (n-C14:1) (AGPAT141), EC 2.3.1.51
   1-tetradec-7-enoyl-sn-glycerol 3-phosphate + cis-tetradec-7-enoyl-[acyl-carrier protein] (n-C14:1) → acyl carrier protein + 1,2-ditetradec-7-enoyl-sn-glycerol 3-phosphate  (cytosol)
   Genes: WE1_RS05330 or WP_000965712.1

46. CDP-diacylglycerol synthetase (n-C14:1) (DASYN141), EC 2.7.7.41
   CTP + proton + 1,2-ditetradec-7-enoyl-sn-glycerol 3-phosphate → CDP-1,2-ditetradec-7-enoylglycerol + Diphosphate  (cytosol)
   Genes: WP_000922438.1 or WE1_RS18800

47. CDP-Diacylglycerol pyrophostatase (n-C14:1) (CDAPPA141), EC 3.6.1.26
   CDP-1,2-ditetradec-7-enoylglycerol + Water → CMP + 2 proton + 1,2-ditetradec-7-enoyl-sn-glycerol 3-phosphate  (cytosol)
   Genes: WP_001296622.1 or WE1_RS00760

48. Phosphatidylglycerol synthase (n-C14:1) (PGSA141), EC 2.7.8.5
   CDP-1,2-ditetradec-7-enoylglycerol + Glycerol 3-phosphate → CMP + proton + Phosphatidylglycerophosphate (ditetradec-7-enoyl, n-C14:1)  (cytosol)
   Genes: WP_001160187.1 or WE1_RS11175

49. phosphatidylglycerol phosphate phosphatase (n-C14:1) (PGPP141), EC 3.1.3.27
   Water + Phosphatidylglycerophosphate (ditetradec-7-enoyl, n-C14:1) → Phosphatidylglycerol (ditetradec-7-enoyl, n-C14:1) + hydrogenphosphate  (cytosol)
   Genes: (WE1_RS17775 or WP_000154050.1) or (WP_001256547.1 or WE1_RS13690)

50. Phosphatidylserine syntase (n-C14:1) (PSSA141), EC 2.7.8.8
   CDP-1,2-ditetradec-7-enoylglycerol + L-serine → CMP + proton + phosphatidylserine (ditetradec-7-enoyl, n-C14:1)  (cytosol)
   Genes: WE1_RS07545

51. Phosphatidylserine decarboxylase (n-C14:1) (PSD141), EC 4.1.1.65
   proton + phosphatidylserine (ditetradec-7-enoyl, n-C14:1) → Carbon dioxide + phosphatidylethanolamine (ditetradec-7-enoyl, n-C14:1)  (cytosol)
   Genes: WE1_RS20870

52. Lysophospholipase L1 (2-acylglycerophosphotidate, n-C14:1) (LPLIPAL1A141), EC 3.1.1.5
   1-tetradec-7-enoyl-sn-glycerol 3-phosphate + Water → Glycerol 3-phosphate + proton + tetradecenoate (n-C14:1)  (cytosol)
   Genes: WP_001525959.1 or WE1_RS01325

53. glycerol-3-phosphate acyltransferase (C16:0) (G3PAT160), EC 2.3.1.15
   Glycerol 3-phosphate + Palmitoyl-ACP (n-C16:0ACP) → 1-hexadecanoyl-sn-glycerol 3-phosphate + acyl carrier protein  (cytosol)
   Genes: (WP_001272796.1 or WE1_RS21610) or (WE1_RS05090 and WE1_RS14850)

54. palmitoyl-1-acylglycerol-3-phosphate O-acyltransferase (ACOAAGPAT160), EC 2.3.1.51
   1-hexadecanoyl-sn-glycerol 3-phosphate + Palmitoyl-CoA (n-C16:0CoA) → Coenzyme A + 1,2-dihexadecanoyl-sn-glycerol 3-phosphate  (cytosol)
   Genes: WP_000965712.1 or WE1_RS05330

55. CDP-diacylglycerol synthetase (n-C16:0) (DASYN160), EC 2.7.7.41
   CTP + proton + 1,2-dihexadecanoyl-sn-glycerol 3-phosphate → CDP-1,2-dihexadecanoylglycerol + Diphosphate  (cytosol)
   Genes: WP_000922438.1 or WE1_RS18800

56. CDP-Diacylglycerol pyrophostatase (n-C16:0) (CDAPPA160), EC 3.6.1.26
   CDP-1,2-dihexadecanoylglycerol + Water → CMP + 2 proton + 1,2-dihexadecanoyl-sn-glycerol 3-phosphate  (cytosol)
   Genes: WP_001296622.1 or WE1_RS00760

57. Phosphatidylglycerol synthase (n-C16:0) (PGSA160), EC 2.7.8.5
   CDP-1,2-dihexadecanoylglycerol + Glycerol 3-phosphate → CMP + proton + Phosphatidylglycerophosphate (dihexadecanoyl, n-C16:0)  (cytosol)
   Genes: WP_001160187.1 or WE1_RS11175

58. phosphatidylglycerol phosphate phosphatase (n-C16:0) (PGPP160), EC 3.1.3.27
   Water + Phosphatidylglycerophosphate (dihexadecanoyl, n-C16:0) → Phosphatidylglycerol (dihexadecanoyl, n-C16:0) + hydrogenphosphate  (cytosol)
   Genes: (WE1_RS17775 or WP_000154050.1) or (WE1_RS13690 or WP_001256547.1)

59. Phosphatidylserine syntase (n-C16:0) (PSSA160), EC 2.7.8.8
   CDP-1,2-dihexadecanoylglycerol + L-serine → CMP + proton + phosphatidylserine (dihexadecanoyl, n-C16:0)  (cytosol)
   Genes: WE1_RS07545

60. Phosphatidylserine decarboxylase (n-C16:0) (PSD160), EC 4.1.1.65
   proton + phosphatidylserine (dihexadecanoyl, n-C16:0) → Carbon dioxide + phosphatidylethanolamine (dihexadecanoyl, n-C16:0)  (cytosol)
   Genes: WE1_RS20870

61. 1-hexadecanoyl-sn-glycerol 3-phosphate O-acyltransferase (n-C16:0) (AGPAT160), EC 2.3.1.51
   1-hexadecanoyl-sn-glycerol 3-phosphate + Palmitoyl-ACP (n-C16:0ACP) → acyl carrier protein + 1,2-dihexadecanoyl-sn-glycerol 3-phosphate  (cytosol)
   Genes: WE1_RS05330 or WP_000965712.1

62. Lysophospholipase L1 (2-acylglycerophosphotidate, n-C16:0) (LPLIPAL1A160), EC 3.1.1.5
   1-hexadecanoyl-sn-glycerol 3-phosphate + Water → Glycerol 3-phosphate + proton + Hexadecanoate (n-C16:0)  (cytosol)
   Genes: WP_001525959.1 or WE1_RS01325

63. glycerol-3-phosphate acyltransferase (C16:1) (G3PAT161), EC 2.3.1.15
   Glycerol 3-phosphate + cis-hexadec-9-enoyl-[acyl-carrier protein] (n-C16:1) → 1-hexadec-9-enoyl-sn-glycerol 3-phosphate + acyl carrier protein  (cytosol)
   Genes: (WP_001272796.1 or WE1_RS21610) or (WE1_RS14850 and WE1_RS05090)

64. 1-hexadec-7-enoyl-sn-glycerol 3-phosphate O-acyltransferase (n-C16:1) (AGPAT161), EC 2.3.1.51
   1-hexadec-9-enoyl-sn-glycerol 3-phosphate + cis-hexadec-9-enoyl-[acyl-carrier protein] (n-C16:1) → acyl carrier protein + 1,2-dihexadec-9-enoyl-sn-glycerol 3-phosphate  (cytosol)
   Genes: WE1_RS05330 or WP_000965712.1

65. CDP-diacylglycerol synthetase (n-C16:1) (DASYN161), EC 2.7.7.41
   CTP + proton + 1,2-dihexadec-9-enoyl-sn-glycerol 3-phosphate → CDP-1,2-dihexadec-9-enoylglycerol + Diphosphate  (cytosol)
   Genes: WE1_RS18800 or WP_000922438.1

66. CDP-Diacylglycerol pyrophostatase (n-C16:1) (CDAPPA161), EC 3.6.1.26
   CDP-1,2-dihexadec-9-enoylglycerol + Water → CMP + 2 proton + 1,2-dihexadec-9-enoyl-sn-glycerol 3-phosphate  (cytosol)
   Genes: WE1_RS00760 or WP_001296622.1

67. Phosphatidylglycerol synthase (n-C16:1) (PGSA161), EC 2.7.8.5
   CDP-1,2-dihexadec-9-enoylglycerol + Glycerol 3-phosphate → CMP + proton + Phosphatidylglycerophosphate (dihexadec-9-enoyl, n-C16:1)  (cytosol)
   Genes: WP_001160187.1 or WE1_RS11175

68. phosphatidylglycerol phosphate phosphatase (n-C16:1) (PGPP161), EC 3.1.3.27
   Water + Phosphatidylglycerophosphate (dihexadec-9-enoyl, n-C16:1) → Phosphatidylglycerol (dihexadec-9-enoyl, n-C16:1) + hydrogenphosphate  (cytosol)
   Genes: (WE1_RS17775 or WP_000154050.1) or (WE1_RS13690 or WP_001256547.1)

69. Phosphatidylserine syntase (n-C16:1) (PSSA161), EC 2.7.8.8
   CDP-1,2-dihexadec-9-enoylglycerol + L-serine → CMP + proton + phosphatidylserine (dihexadec-9-enoyl, n-C16:1)  (cytosol)
   Genes: WE1_RS07545

70. Phosphatidylserine decarboxylase (n-C16:1) (PSD161), EC 4.1.1.65
   proton + phosphatidylserine (dihexadec-9-enoyl, n-C16:1) → Carbon dioxide + phosphatidylethanolamine (dihexadec-9enoyl, n-C16:1)  (cytosol)
   Genes: WE1_RS20870

71. Lysophospholipase L1 (2-acylglycerophosphotidate, n-C16:1) (LPLIPAL1A161), EC 3.1.1.5
   1-hexadec-9-enoyl-sn-glycerol 3-phosphate + Water → Glycerol 3-phosphate + proton + Hexadecenoate (n-C16:1)  (cytosol)
   Genes: WP_001525959.1 or WE1_RS01325

72. glycerol-3-phosphate acyltransferase (C18:0) (G3PAT180), EC 2.3.1.15
   Glycerol 3-phosphate + Octadecanoyl-ACP (n-C18:0ACP) → 1-octadecanoyl-sn-glycerol 3-phosphate + acyl carrier protein  (cytosol)
   Genes: (WE1_RS21610 or WP_001272796.1) or (WE1_RS14850 and WE1_RS05090)

73. stearoyl-1-acylglycerol-3-phosphate O-acyltransferase (ACOAAGPAT180), EC 2.3.1.51
   1-octadecanoyl-sn-glycerol 3-phosphate + Stearoyl-CoA (n-C18:0CoA) → Coenzyme A + 1,2-dioctadecanoyl-sn-glycerol 3-phosphate  (cytosol)
   Genes: WP_000965712.1 or WE1_RS05330

74. CDP-diacylglycerol synthetase (n-C18:0) (DASYN180), EC 2.7.7.41
   CTP + proton + 1,2-dioctadecanoyl-sn-glycerol 3-phosphate → CDP-1,2-dioctadecanoylglycerol + Diphosphate  (cytosol)
   Genes: WP_000922438.1 or WE1_RS18800

75. CDP-Diacylglycerol pyrophostatase (n-C18:0) (CDAPPA180), EC 3.6.1.26
   CDP-1,2-dioctadecanoylglycerol + Water → CMP + 2 proton + 1,2-dioctadecanoyl-sn-glycerol 3-phosphate  (cytosol)
   Genes: WP_001296622.1 or WE1_RS00760

76. Phosphatidylglycerol synthase (n-C18:0) (PGSA180), EC 2.7.8.5
   CDP-1,2-dioctadecanoylglycerol + Glycerol 3-phosphate → CMP + proton + Phosphatidylglycerophosphate (dioctadecanoyl, n-C18:0)  (cytosol)
   Genes: WP_001160187.1 or WE1_RS11175

77. phosphatidylglycerol phosphate phosphatase (n-C18:0) (PGPP180), EC 3.1.3.27
   Water + Phosphatidylglycerophosphate (dioctadecanoyl, n-C18:0) → Phosphatidylglycerol (dioctadecanoyl, n-C18:0) + hydrogenphosphate  (cytosol)
   Genes: (WE1_RS17775 or WP_000154050.1) or (WP_001256547.1 or WE1_RS13690)

78. Phosphatidylserine syntase (n-C18:0) (PSSA180), EC 2.7.8.8
   CDP-1,2-dioctadecanoylglycerol + L-serine → CMP + proton + phosphatidylserine (dioctadecanoyl, n-C18:0)  (cytosol)
   Genes: WE1_RS07545

79. Phosphatidylserine decarboxylase (n-C18:0) (PSD180), EC 4.1.1.65
   proton + phosphatidylserine (dioctadecanoyl, n-C18:0) → Carbon dioxide + phosphatidylethanolamine (dioctadecanoyl, n-C18:0)  (cytosol)
   Genes: WE1_RS20870

80. 1-octadecanoyl-sn-glycerol 3-phosphate O-acyltransferase (n-C18:0) (AGPAT180), EC 2.3.1.51
   1-octadecanoyl-sn-glycerol 3-phosphate + Octadecanoyl-ACP (n-C18:0ACP) → acyl carrier protein + 1,2-dioctadecanoyl-sn-glycerol 3-phosphate  (cytosol)
   Genes: WE1_RS05330 or WP_000965712.1

81. Lysophospholipase L1 (2-acylglycerophosphotidate, n-C18:0) (LPLIPAL1A180), EC 3.1.1.5
   1-octadecanoyl-sn-glycerol 3-phosphate + Water → Glycerol 3-phosphate + proton + octadecanoate (n-C18:0)  (cytosol)
   Genes: WP_001525959.1 or WE1_RS01325

82. glycerol-3-phosphate acyltransferase (C18:1) (G3PAT181), EC 2.3.1.15
   Glycerol 3-phosphate + cis-octadec-11-enoyl-[acyl-carrier protein] (n-C18:1) → 1-octadec-11-enoyl-sn-glycerol 3-phosphate + acyl carrier protein  (cytosol)
   Genes: (WP_001272796.1 or WE1_RS21610) or (WE1_RS05090 and WE1_RS14850)

83. 1-octadec-7-enoyl-sn-glycerol 3-phosphate O-acyltransferase (n-C18:1) (AGPAT181), EC 2.3.1.51
   1-octadec-11-enoyl-sn-glycerol 3-phosphate + cis-octadec-11-enoyl-[acyl-carrier protein] (n-C18:1) → acyl carrier protein + 1,2-dioctadec-11-enoyl-sn-glycerol 3-phosphate  (cytosol)
   Genes: WE1_RS05330 or WP_000965712.1

84. CDP-diacylglycerol synthetase (n-C18:1) (DASYN181), EC 2.7.7.41
   CTP + proton + 1,2-dioctadec-11-enoyl-sn-glycerol 3-phosphate → CDP-1,2-dioctadec-11-enoylglycerol + Diphosphate  (cytosol)
   Genes: WE1_RS18800 or WP_000922438.1

85. CDP-Diacylglycerol pyrophostatase (n-C18:1) (CDAPPA181), EC 3.6.1.26
   CDP-1,2-dioctadec-11-enoylglycerol + Water → CMP + 2 proton + 1,2-dioctadec-11-enoyl-sn-glycerol 3-phosphate  (cytosol)
   Genes: WP_001296622.1 or WE1_RS00760

86. Phosphatidylglycerol synthase (n-C18:1) (PGSA181), EC 2.7.8.5
   CDP-1,2-dioctadec-11-enoylglycerol + Glycerol 3-phosphate → CMP + proton + Phosphatidylglycerophosphate (dioctadec-11-enoyl, n-C18:1)  (cytosol)
   Genes: WP_001160187.1 or WE1_RS11175

87. phosphatidylglycerol phosphate phosphatase (n-C18:1) (PGPP181), EC 3.1.3.27
   Water + Phosphatidylglycerophosphate (dioctadec-11-enoyl, n-C18:1) → Phosphatidylglycerol (dioctadec-11-enoyl, n-C18:1) + hydrogenphosphate  (cytosol)
   Genes: (WP_000154050.1 or WE1_RS17775) or (WE1_RS13690 or WP_001256547.1)

88. Phosphatidylserine syntase (n-C18:1) (PSSA181), EC 2.7.8.8
   CDP-1,2-dioctadec-11-enoylglycerol + L-serine → CMP + proton + phosphatidylserine (dioctadec-11-enoyl, n-C18:1)  (cytosol)
   Genes: WE1_RS07545

89. Phosphatidylserine decarboxylase (n-C18:1) (PSD181), EC 4.1.1.65
   proton + phosphatidylserine (dioctadec-11-enoyl, n-C18:1) → Carbon dioxide + phosphatidylethanolamine (dioctadec-11-enoyl, n-C18:1)  (cytosol)
   Genes: WE1_RS20870

90. Lysophospholipase L1 (2-acylglycerophosphotidate, n-C18:1) (LPLIPAL1A181), EC 3.1.1.5
   1-octadec-11-enoyl-sn-glycerol 3-phosphate + Water → Glycerol 3-phosphate + proton + octadecenoate (n-C18:1)  (cytosol)
   Genes: WE1_RS01325 or WP_001525959.1

91. anteisopentadecanoyl-glycerol-3-phosphate O-acyltransferase (G3PATAI15), EC 2.3.1.15
   fa4coa,Anteiso-C15:0 CoA Anteisopentadecanoyl-CoA + Glycerol 3-phosphate + proton → 1-anteisopentadecanoyl-sn-glycerol 3-phosphate (12-methyl-tetradecanoyl, anteiso-C15) + Coenzyme A  (cytosol)
   Genes: (WP_001272796.1 or WE1_RS21610) or (WE1_RS05090 and WE1_RS14850)

92. anteisopentadecanoyl-1-acylglycerol-3-phosphate O-acyltransferase (ACOAAGPATAI15), EC 2.3.1.51
   1-anteisopentadecanoyl-sn-glycerol 3-phosphate (12-methyl-tetradecanoyl, anteiso-C15) + fa4coa,Anteiso-C15:0 CoA Anteisopentadecanoyl-CoA → Coenzyme A + proton + 1,2-dianteisopentadecanoyl-sn-glycerol 3-phosphate (12-methyl-tetradecanoyl, anteiso-C15)  (cytosol)
   Genes: WP_000965712.1 or WE1_RS05330

93. anteisopentadecanoyl-phosphatidate cytidylyltransferase (DASYNAI15), EC 2.7.7.41
   CTP + proton + 1,2-dianteisopentadecanoyl-sn-glycerol 3-phosphate (12-methyl-tetradecanoyl, anteiso-C15) → CDP-1,2-dianteisopentadecanoylglycerol (12-methyl-tetradecanoyl, anteiso-C15) + Diphosphate  (cytosol)
   Genes: WE1_RS18800 or WP_000922438.1

94. anteisopentadecanoyl-CDPdiacylglycerolsn-glycerol-3-phosphate 3-phosphatidyltransferase (PGSAAI15), EC 2.7.8.5
   CDP-1,2-dianteisopentadecanoylglycerol (12-methyl-tetradecanoyl, anteiso-C15) + Glycerol 3-phosphate → CMP + proton + Phosphatidylglycerophosphate (12-methyl-tetradecanoyl, anteiso-C15)  (cytosol)
   Genes: WP_001160187.1 or WE1_RS11175

95. anteisopentadecanoyl-Phosphatidylglycerophosphate phosphohydrolase (PGPPAI15), EC 3.1.3.27
   Water + Phosphatidylglycerophosphate (12-methyl-tetradecanoyl, anteiso-C15) → Phosphatidylglycerol (12-methyl-tetradecanoyl, anteiso-C15) + hydrogenphosphate  (cytosol)
   Genes: (WE1_RS17775 or WP_000154050.1) or (WE1_RS13690 or WP_001256547.1)

96. anteisopentadecanoyl-CDPdiacylglycerol-serine O-phosphatidyltransferase (PSSAAI15), EC 2.7.8.8
   CDP-1,2-dianteisopentadecanoylglycerol (12-methyl-tetradecanoyl, anteiso-C15) + L-serine → CMP + proton + Phosphatidylserine (12-methyl-tetradecanoyl, anteiso-C15)  (cytosol)
   Genes: WE1_RS07545

97. anteisopentadecanoyl-phosphatidylserine decarboxylase (PSDAI15), EC 4.1.1.65
   proton + Phosphatidylserine (12-methyl-tetradecanoyl, anteiso-C15) → Carbon dioxide + Phosphatidylethanolamine (12-methyl-tetradecanoyl, anteiso-C15)  (cytosol)
   Genes: WE1_RS20870

98. anteisoheptadecanoyl-glycerol-3-phosphate O-acyltransferase (G3PATAI17), EC 2.3.1.15
   fa12coa,Anteiso-C17:0 CoA Anteisoheptadecanoyl-CoA + Glycerol 3-phosphate → 1-anteisoheptadecanoyl-sn-glycerol 3-phosphate (14-methyl-hexadecanoyl, anteiso-C17) + Coenzyme A  (cytosol)
   Genes: (WE1_RS21610 or WP_001272796.1) or (WE1_RS14850 and WE1_RS05090)

99. anteisoheptadecanoyl-1-acylglycerol-3-phosphate O-acyltransferase (ACOAAGPATAI17), EC 2.3.1.51
   1-anteisoheptadecanoyl-sn-glycerol 3-phosphate (14-methyl-hexadecanoyl, anteiso-C17) + fa12coa,Anteiso-C17:0 CoA Anteisoheptadecanoyl-CoA → Coenzyme A + 1,2-dianteisoheptadecanoyl-sn-glycerol 3-phosphate (14-methyl-hexadecanoyl, anteiso-C17)  (cytosol)
   Genes: WP_000965712.1 or WE1_RS05330

100. anteisoheptadecanoyl-phosphatidate cytidylyltransferase (DASYNAI17), EC 2.7.7.41
   CTP + proton + 1,2-dianteisoheptadecanoyl-sn-glycerol 3-phosphate (14-methyl-hexadecanoyl, anteiso-C17) → CDP-1,2-dianteisoheptadecanoylglycerol (14-methyl-hexadecanoyl, anteiso-C17) + Diphosphate  (cytosol)
   Genes: WP_000922438.1 or WE1_RS18800

101. anteisoheptadecanoyl-CDPdiacylglycerolsn-glycerol-3-phosphate 3-phosphatidyltransferase (PGSAAI17), EC 2.7.8.5
   CDP-1,2-dianteisoheptadecanoylglycerol (14-methyl-hexadecanoyl, anteiso-C17) + Glycerol 3-phosphate → CMP + proton + Phosphatidylglycerophosphate (14-methyl-hexadecanoyl, anteiso-C17)  (cytosol)
   Genes: WE1_RS11175 or WP_001160187.1

102. anteisoheptadecanoyl-Phosphatidylglycerophosphate phosphohydrolase (PGPPAI17), EC 3.1.3.27
   Water + Phosphatidylglycerophosphate (14-methyl-hexadecanoyl, anteiso-C17) → Phosphatidylglycerol (14-methyl-hexadecanoyl, anteiso-C17) + hydrogenphosphate  (cytosol)
   Genes: (WP_000154050.1 or WE1_RS17775) or (WP_001256547.1 or WE1_RS13690)

103. anteisoheptadecanoyl-CDPdiacylglycerol-serine O-phosphatidyltransferase (PSSAAI17), EC 2.7.8.8
   CDP-1,2-dianteisoheptadecanoylglycerol (14-methyl-hexadecanoyl, anteiso-C17) + L-serine → CMP + proton + Phosphatidylserine (14-methyl-hexadecanoyl, anteiso-C17)  (cytosol)
   Genes: WE1_RS07545

104. anteisoheptadecanoyl-phosphatidylserine decarboxylase (PSDAI17), EC 4.1.1.65
   proton + Phosphatidylserine (14-methyl-hexadecanoyl, anteiso-C17) → Carbon dioxide + Phosphatidylethanolamine (14-methyl-hexadecanoyl, anteiso-C17)  (cytosol)
   Genes: WE1_RS20870